Oxidative Phosphorylation in an organism or community that the file does not name
Subsystem of GCF_022693565.1 (pascalaldo/bigg_models_data), a genome-scale metabolic model of an organism or community that the file does not name. It holds 7 reactions and 17 genes.
The model file names no subsystems; reactions are grouped by the subsystem or pathway that their identifiers have in BiGG, VMH, KEGG or MetaCyc, so a group may be only a fragment of its pathway.

1. ATP synthase (four protons for one ATP) (periplasm), EC 3.6.3.14
   ADP [cytosol] + 4 H+ [periplasm] + Phosphate [cytosol] <=> ATP [cytosol] + H2O [cytosol] + 3 H+ [cytosol]
   Genes: CLOINNGCF_022693565_04290 or (CLOINNGCF_022693565_04290 and CLOINNGCF_022693565_04295)

2. Calcium transport via ABC system, EC 3.6.3.8
   ATP [cytosol] + Calcium [extracellular space] + H2O [cytosol] => ADP [cytosol] + Calcium [cytosol] + H+ [cytosol] + Phosphate [cytosol]
   Genes: CLOINNGCF_022693565_08810 or CLOINNGCF_022693565_14945

3. Nitrite Reductase (NADH), EC 1.7.1.15, 1.7.1.4
   5 H+ + 3 NADH + Nitrite => 2 H2O + 3 NAD+ + Ammonium  (cytosol)
   Genes: CLOINNGCF_022693565_03580 or CLOINNGCF_022693565_13030

4. Quinol monooxygenase (Ubiquinol-8)
   2 O2 + Ubiquinol-8 => 2 H+ + 2 Superoxide anion + Ubiquinone-8  (cytosol)

5. Thioredoxin reductase (NADPH), EC 1.6.4.5, 1.8.1.9
   H+ + NADPH + Oxidized thioredoxin => NADP+ + Reduced thioredoxin  (cytosol)
   Genes: CLOINNGCF_022693565_00420 or CLOINNGCF_022693565_00425 or CLOINNGCF_022693565_00935 or CLOINNGCF_022693565_02400 or CLOINNGCF_022693565_02405 or CLOINNGCF_022693565_02655 or CLOINNGCF_022693565_03250 or CLOINNGCF_022693565_17385 or CLOINNGCF_022693565_17585

6. Cytochrome oxidase bd (menaquinol-8: 2 protons) (periplasm)
   2 H+ [cytosol] + Menaquinol 8 [cytosol] + 0.5 O2 [cytosol] => H2O [cytosol] + 2 H+ [periplasm] + Menaquinone 8 [cytosol]
   Genes: CLOINNGCF_022693565_04535

7. NADPH Quinone Reductase (Menaquinone-8)
   H+ + Menaquinone 8 + NADPH => Menaquinol 8 + NADP+  (cytosol)
   Genes: CLOINNGCF_022693565_06270